Degradation of aromatic compounds - Micrococcus terreus
KEGG pathway mteu01220
Organism: Micrococcus terreus (Prokaryotes > Bacteria > Actinomycetota > Micrococcus)
Derived from the reference map by orthology, which does not show that the pathway is active here.
Class: Pathway map

[Catechol ortho-cleavage, catechol => 3-oxoadipate (module M00568, partly present)]
Step 1: Catechol => cis,cis-Muconate. Reaction R00817. No gene is listed for this step.
Step 2: cis,cis-Muconate => (S)-5-Oxo-2,5-dihydrofuran-2-acetate. Reaction R06989. No gene is listed for this step.
Step 3: (S)-5-Oxo-2,5-dihydrofuran-2-acetate <=> 2-Oxo-2,3-dihydrofuran-5-acetate (R06990, EC 5.3.3.4). Catalysed by muconolactone D-isomerase: catC (R3I42_11970).
Step 4: 2-Oxo-2,3-dihydrofuran-5-acetate => 3-Oxoadipate. 2-Oxo-2,3-dihydrofuran-5-acetate + H2O <=> 3-Oxoadipate (R02991, EC 3.1.1.24). Catalysed by 3-oxoadipate enol-lactonase: R3I42_09650.

[Further reactions]
  Catechol => 2-Hydroxymuconate semialdehyde. Catechol + Oxygen <=> 2-Hydroxymuconate semialdehyde (R00816, EC 1.13.11.2). Catalysed by catechol 2,3-dioxygenase: R3I42_02405.
  4-Methylcatechol => 2-Hydroxy-5-methyl-cis,cis-muconic semialdehyde. 4-Methylcatechol + Oxygen <=> 2-Hydroxy-5-methyl-cis,cis-muconic semialdehyde (R05295, EC 1.13.11.2). Catalysed by catechol 2,3-dioxygenase: R3I42_02405.
  trans-Cinnamate => cis-3-(3-Carboxyethenyl)-3,5-cyclohexadiene-1,2-diol. trans-Cinnamate + Oxygen + NADH + H+ <=> cis-3-(3-Carboxyethenyl)-3,5-cyclohexadiene-1,2-diol + NAD+ (R06783, EC 1.14.12.19). Catalysed by 3-phenylpropionate/trans-cinnamate dioxygenase ferredoxin component: R3I42_03735.
  2-Hydroxy-5-carboxymethylmuconate semialdehyde => 5-Carboxymethyl-2-hydroxymuconate. 2-Hydroxy-5-carboxymethylmuconate semialdehyde + NAD+ + H2O <=> 5-Carboxymethyl-2-hydroxymuconate + NADH + H+ (R04418, EC 1.2.1.60). Catalysed by 5-carboxymethyl-2-hydroxymuconic-semialdehyde dehydrogenase: hpaE (R3I42_12665).
  3,4-Dihydroxybenzoate => 3-Carboxy-cis,cis-muconate. 3,4-Dihydroxybenzoate + Oxygen <=> 3-Carboxy-cis,cis-muconate (R01631, EC 1.13.11.3). Catalysed by protocatechuate 3,4-dioxygenase, alpha subunit: pcaG (R3I42_09660); protocatechuate 3,4-dioxygenase, beta subunit: pcaH (R3I42_09665).
  3-Carboxy-cis,cis-muconate => 2-Carboxy-2,5-dihydro-5-oxofuran-2-acetate. 2-Carboxy-2,5-dihydro-5-oxofuran-2-acetate <=> 3-Carboxy-cis,cis-muconate (R03307, EC 5.5.1.2). Catalysed by 3-carboxy-cis,cis-muconate cycloisomerase: R3I42_09655.
  2-Carboxy-2,5-dihydro-5-oxofuran-2-acetate => 2-Oxo-2,3-dihydrofuran-5-acetate. 2-Carboxy-2,5-dihydro-5-oxofuran-2-acetate <=> 2-Oxo-2,3-dihydrofuran-5-acetate + CO2 (R03470, EC 4.1.1.44). Catalysed by 4-carboxymuconolactone decarboxylase: pcaC (R3I42_09645).
  4-Hydroxybenzoate => 3,4-Dihydroxybenzoate. 4-Hydroxybenzoate + Oxygen + NADPH + H+ <=> 3,4-Dihydroxybenzoate + NADP+ + H2O (R01298, EC 1.14.13.2). Catalysed by p-hydroxybenzoate 3-monooxygenase: R3I42_09670.
  2,3-Dihydroxytoluene => 2-Hydroxy-6-keto-2,4-heptadienoate. 2,3-Dihydroxytoluene + Oxygen <=> 2-Hydroxy-6-keto-2,4-heptadienoate (R04089, EC 1.13.11.2). Catalysed by catechol 2,3-dioxygenase: R3I42_02405.
  3-Vinylcatechol => 2-Hydroxy-6-oxoocta-2,4,7-trienoate. 3-Vinylcatechol + Oxygen <=> 2-Hydroxy-6-oxoocta-2,4,7-trienoate (R05404, EC 1.13.11.2). Catalysed by catechol 2,3-dioxygenase: R3I42_02405.
  Phenylpropanoate => cis-3-(Carboxy-ethyl)-3,5-cyclo-hexadiene-1,2-diol. Phenylpropanoate + Oxygen + NADH + H+ <=> cis-3-(Carboxy-ethyl)-3,5-cyclo-hexadiene-1,2-diol + NAD+ (R06782, EC 1.14.12.19). Catalysed by 3-phenylpropionate/trans-cinnamate dioxygenase ferredoxin component: R3I42_03735.
  1-Hydroxymethylnaphthalene => 1-Naphthaldehyde. 1-Hydroxymethylnaphthalene + NAD+ <=> 1-Naphthaldehyde + NADH + H+ (R06917, EC 1.1.1.1). Catalysed by alcohol dehydrogenase, propanol-preferring: R3I42_08960, adhP (R3I42_10270), R3I42_10755, R3I42_13815.
  (2-Naphthyl)methanol => 2-Naphthaldehyde. (2-Naphthyl)methanol + NAD+ <=> 2-Naphthaldehyde + NADH + H+ (R06927, EC 1.1.1.1). Catalysed by alcohol dehydrogenase, propanol-preferring: R3I42_08960, adhP, R3I42_10755, R3I42_13815.
